Cardiolipin Biosynthesis CL(i-13:0/a-13:0/i-18:0/i-15:0)[rac] (SMP0357707)

Organism: Homo sapiens
Category: Metabolite Pathway / Metabolic

Summary:
Cardiolipin (CL) is an important component of the inner mitochondrial membrane where it constitutes about 20% of the total lipid composition. It is essential for the optimal function of numerous enzymes that are involved in mitochondrial energy metabolism (Wikipedia). Cardiolipin biosynthesis occurs mainly in the mitochondria, but there also exists an alternative synthesis route for CDP-diacylglycerol that takes place in the endoplasmic reticulum. This second route may supplement this pathway. All membrane-localized enzymes are coloured dark green in the image. First, dihydroxyacetone phosphate (or glycerone phosphate) from glycolysis is used by the cytosolic enzyme glycerol-3-phosphate dehydrogenase [NAD(+)] to synthesize sn-glycerol 3-phosphate. Second, the mitochondrial outer membrane enzyme glycerol-3-phosphate acyltransferase esterifies an acyl-group to the sn-1 position of sn-glycerol 3-phosphate to form 1-acyl-sn-glycerol 3-phosphate (lysophosphatidic acid or LPA). Third, the enzyme 1-acyl-sn-glycerol-3-phosphate acyltransferase converts LPA into phosphatidic acid (PA or 1,2-diacyl-sn-glycerol 3-phosphate) by esterifying an acyl-group to the sn-2 position of the glycerol backbone. PA is then transferred to the inner mitochondrial membrane to continue cardiolipin synthesis. Fourth, magnesium-dependent phosphatidate cytidylyltransferase catalyzes the conversion of PA into CDP-diacylglycerol. Fifth, CDP-diacylglycerol--glycerol-3-phosphate 3-phosphatidyltransferase synthesizes phosphatidylglycerophosphate (PGP). Sixth, phosphatidylglycerophosphatase and protein-tyrosine phosphatase dephosphorylates PGP to form phosphatidylglycerol (PG). Last, cardiolipin synthase catalyzes the synthesis of cardiolipin by transferring a phosphatidyl group from a second CDP-diacylglycerol to PG. It requires a divalent metal cation cofactor.

Reactions among these elements:
1. Dihydroxyacetone phosphate + NADH => Glycerol 3-phosphate + NAD; enzyme: Glycerol-3-phosphate dehydrogenase [NAD(+)], cytoplasmic (GPD1)
2. Isotridecanoyl-CoA + Glycerol 3-phosphate => Coenzyme A + LysoPA(i-13:0/0:0); enzyme: Glycerol-3-phosphate acyltransferase (GPAM)
3. LysoPA(i-13:0/0:0) + Anteisotridecanoyl-CoA => PA(i-13:0/a-13:0) + Coenzyme A; enzyme: 1-Acyl-sn-glycerol-3-phosphate acyltransferase epsilon (AGPAT5)
4. Cytidine triphosphate + PA(i-13:0/a-13:0) => Pyrophosphate + CDP-DG(i-13:0/a-13:0); enzyme: Phosphatidate cytidylyltransferase 2 (CDS2)
5. CDP-DG(i-13:0/a-13:0) + Glycerol 3-phosphate => PGP(i-13:0/a-13:0) + Cytidine monophosphate; enzyme: CDP-diacylglycerol--glycerol-3-phosphate 3-phosphatidyltransferase, mitochondrial (PGS1)

Proteins:
Glycerol-3-phosphate dehydrogenase [NAD(+)], cytoplasmic (GPD1, P21695); 1-Acyl-sn-glycerol-3-phosphate acyltransferase epsilon (AGPAT5, Q9NUQ2); Phosphatidate cytidylyltransferase 2 (CDS2, O95674); CDP-diacylglycerol--glycerol-3-phosphate 3-phosphatidyltransferase, mitochondrial (PGS1, Q32NB8); Phosphatidylglycerophosphatase and protein-tyrosine phosphatase 1 (PTPMT1, Q8WUK0); Cardiolipin synthase (CRLS1, Q9UJA2); Glycerol-3-phosphate acyltransferase

Genes in the diagram:
GPAM

Metabolites:
Anteisotridecanoyl-CoA; CDP-DG(i-13:0/a-13:0); CDP-DG(i-18:0/i-15:0); Coenzyme A; Cytidine monophosphate; Cytidine triphosphate; Dihydroxyacetone phosphate; Glycerol 3-phosphate; Hydrogen Ion; Isotridecanoyl-CoA; LysoPA(i-13:0/0:0); NAD; NADH; PA(i-13:0/a-13:0); PG(16:0/16:0); PGP(i-13:0/a-13:0); Phosphate; Pyrophosphate; Water

References:
PMID 16678169, PMID 21173190, PMID 22409430, PMID 16460752, PMID 24549054, PMID 7772607, PMID 14702039, PMID 17974005